AGORA2 Staphylococcus aureus CA 347: Butanoate metabolism
Organism: Staphylococcus aureus CA 347
5 reactions and 5 genes.

1. acetolactate decarboxylase, EC 4.1.1.5
   (S)-2-Acetolactate + proton → (R)-Acetoin + Carbon dioxide  (cytosol)
   Genes: CA347_RS11850 or CA347_RS13880

2. acetoin dehydrogenase complex, EC 2.3.1.190
   (R)-Acetoin + Coenzyme A + Nicotinamide adenine dinucleotide ⇌ Acetaldehyde + Acetyl-CoA + proton + Nicotinamide adenine dinucleotide - reduced  (cytosol)

3. R R butanediol dehydrogenase, EC 1.1.1.4
   R R 2 3 Butanediol + Nicotinamide adenine dinucleotide ⇌ (R)-Acetoin + proton + Nicotinamide adenine dinucleotide - reduced  (cytosol)
   Genes: CA347_RS00695

4. acyl-CoA dehydrogenase (butanoyl-CoA), EC 1.3.8.1
   crotonoyl-CoA(4-) + proton + Nicotinamide adenine dinucleotide - reduced ⇌ Butanoyl-CoA + Nicotinamide adenine dinucleotide  (cytosol)
   Genes: CA347_RS12230 or CA347_RS00935

5. acyl-CoA dehydrogenase (hexanoyl-CoA), EC 1.3.8.1
   proton + trans-Hex-2-enoyl-CoA + Nicotinamide adenine dinucleotide - reduced ⇌ Hexanoyl-CoA (n-C6:0CoA) + Nicotinamide adenine dinucleotide  (cytosol)
   Genes: CA347_RS12230 or CA347_RS00935